One subsystem of SRR22360821_bin.11 (ParkinsonLab/Chicken_microbiome), a genome-scale metabolic model of an organism or community that the file does not name: 17 reactions and 3 genes.

- NAD + Ethanol <-> H+ + Acetaldehyde + NADH in the cytosol. Ethanol:NAD+ oxidoreductase (EC 1.1.1.1), encoded by k141_22566_226_1368. KEGG R00754; MetaNetX MNXR95725.
- NAD + Glycerol <-> H+ + NADH + D-Glyceraldehyde in the cytosol. Glycerol:NAD+ oxidoreductase (EC 1.1.1.1), encoded by k141_22566_226_1368 or k141_59455_842_1732. KEGG R01036; MetaNetX MNXR95709.
- NAD + Retinol <-> H+ + NADH + Retinal in the cytosol. Retinol:NAD+ oxidoreductase (EC 1.1.1.1), encoded by k141_22566_226_1368. KEGG R02124; MetaNetX MNXR103439.
- H+ + NADH + Propanal <-> NAD + Optal in the cytosol. Propane-1,3-diol:NAD+ 1-oxidoreductase (EC 1.1.1.202), encoded by k141_22566_220_1368. KEGG R02377; MetaNetX MNXR95727.
- NAD + 2-phenylethanol <-> H+ + NADH + alpha-Tolualdehyde in the cytosol. Phenylethylalcohol:NAD+ oxidoreductase (EC 1.1.1.1), encoded by k141_22566_226_1368. KEGG R02611; MetaNetX MNXR95722.
- NAD + Tyrosol <-> H+ + NADH + 4-Hydroxyphenylacetaldehyde in the cytosol. 4-Hydroxyphenylethanol:NAD+ oxidoreductase (EC 1.1.1.1), encoded by k141_22566_226_1368. KEGG R04304; MetaNetX MNXR108795.
- NAD + 5beta-Cholestane-3alpha,7alpha,26-triol <-> H+ + NADH + 3alpha,7alpha-Dihydroxy-5beta-cholestan-26-al in the cytosol. rxn03282 (EC 1.1.1.1), encoded by k141_22566_226_1368. KEGG R04805; MetaNetX MNXR109129.
- NAD + 3,4-Dihydroxyphenylethyleneglycol <-> H+ + NADH + 3,4-Dihydroxymandelaldehyde in the cytosol. 3,4-Dihydroxyphenylethyleneglycol:NAD+ oxidoreductase (EC 1.1.1.1), encoded by k141_22566_226_1368. KEGG R04880; MetaNetX MNXR94833.
- NAD + Isoamyl alcohol <-> H+ + NADH + 3-Methylbutanal in the cytosol. 3-Methylbutanol:NAD(P) oxidoreductase (EC 1.1.1.1), encoded by k141_22566_226_1368. MetaNetX MNXR95720.
- NAD + 1-Naphthalenemethanol <-> H+ + NADH + 1-Naphthaldehyde in the cytosol. 1-hydroxymethylnaphthalene:NAD+ oxidoreductase (EC 1.1.1.1), encoded by k141_22566_226_1368. KEGG R06917; MetaNetX MNXR110642.
- NAD + (2-Naphthyl)methanol <-> H+ + NADH + 2-Naphthaldehyde in the cytosol. (2-naphthyl)methanol:NAD+ oxidoreductase (EC 1.1.1.1), encoded by k141_22566_226_1368. KEGG R06927; MetaNetX MNXR110652.
- H+ + NADH + Chloral hydrate -> H2O + NAD + Trichloroethanol in the cytosol. Trichloroethanol:NAD+ oxidoreductase (EC 1.1.1.1), encoded by k141_22566_226_1368. KEGG R07105; MetaNetX MNXR110813.
- H+ + NADH + Aldophosphamide <-> NAD + Alcophosphamide in the cytosol. alcophosphamide:NAD+ oxidoreductase (EC 1.1.1.1), encoded by k141_22566_226_1368. KEGG R08281; MetaNetX MNXR111836.
- NAD + 2-Phenyl-1,3-propanediol monocarbamate <-> H+ + NADH + 3-Carbamoyl-2-phenylpropionaldehyde in the cytosol. 2-phenyl-1,3-propanediol monocarbamate:NAD+ oxidoreductase (EC 1.1.1.1), encoded by k141_22566_226_1368. KEGG R08306; MetaNetX MNXR111858.
- NAD + 4-Hydroxy-5-phenyltetrahydro-1,3-oxazin-2-one <-> H+ + NADH + 5-Phenyl-1,3-oxazinane-2,4-dione in the cytosol. 4-hydroxy-5-phenyltetrahydro-1,3-oxazin-2-one:NAD+ oxidoreductase (EC 1.1.1.1), encoded by k141_22566_226_1368. KEGG R08310; MetaNetX MNXR111862.
- NAD + trans-3-Chloro-2-propene-1-ol <-> H+ + NADH + 3-Chloroallyl aldehyde in the cytosol. trans-3-Chloro-2-propene-1-ol:NAD+ oxidoreductase (EC 1.1.1.1), encoded by k141_22566_226_1368. KEGG R05233; MetaNetX MNXR109409.
- NAD + cis-3-Chloro-2-propene-1-ol <-> H+ + NADH + cis-3-Chloroallyl aldehyde in the cytosol. cis-3-Chloro-2-propene-1-ol:NAD+ oxidoreductase (EC 1.1.1.1), encoded by k141_22566_226_1368. KEGG R05234; MetaNetX MNXR109410.

Subsystem: acetylene degradation